Cardiolipin Biosynthesis CL(15:1(9Z)/18:1(11Z)/15:1(11Z)/18:1(9Z)) (PW012382)

Organism: Saccharomyces cerevisiae S288C
Source: YMDB

Proteins:
Probable 1-acyl-sn-glycerol-3-phosphate acyltransferase (SLC1, YDL052C, P33333); Glycerol-3-phosphate O-acyltransferase 1 (GPT1, YBL011W, P32784); Glycerol-3-phosphate O-acyltransferase 2 (GPT2, YKR067W, P36148); Lysophospholipid acyltransferase (ALE1, YOR175C, Q08548); CDP-diacylglycerol--glycerol-3-phosphate 3-phosphatidyltransferase (PGS1, YCL004W, P25578); Phosphatidate cytidylyltransferase (CDS1, YBR029C, P38221); Cardiolipin synthase (CRD1, YDL142C, Q07560); Lipase 5 (TGL5, YOR081C, Q12043); Lipase 4 (TGL4, YKR089C, P36165); Phosphatidylglycerophosphatase GEP4, mitochondrial (GEP4, YHR100C, P38812); Taz1p (N1NWI7); Cld1p (N1P9W4); Mitochondrial distribution and morphology protein 35 (MDM35, YKL053C-A, O60200); Mitochondrial distribution and morphology protein 10 (MDM10, YAL010C, P18409); Maintenance of mitochondrial morphology protein 1 (MMM1, YLL006W, P41800); Mitochondrial distribution and morphology protein 34 (MDM34, YGL219C, P53083); Phosphatidate cytidylyltransferase, mitochondrial (TAM41, YGR046W, P53230); Protein UPS1, mitochondrial (UPS1, YLR193C, Q05776); Lysophosphatidic acid:oleoyl-CoA acyltransferase 1 (LOA1, YPR139C, Q06508); Mitochondrial distribution and morphology protein 12 (MDM12, YOL009C, Q92328)

Metabolites:
Coenzyme A; Glycerol 3-phosphate; Pyrophosphate; LPA(16:0/0:0); Cytidine triphosphate; Palmityl-CoA; Dihydroxyacetone phosphate; Cytidine monophosphate; NADPH; NADP; hexadec-2-enoyl-CoA; palmitoyl-CoA; hydron; water; phosphate; PA(16:0/16:1(9Z)); CL(15:1(9Z)/18:1(11Z)/15:1(11Z)/18:1(9Z)); 1-MLCL(0:0/16:0/16:0/16:0); 2-MLCL(16:0/16:0/16:0/0:0); CDP-DG(15:1(11Z)/18:1(9Z)); CDP-DG(15:1(9Z)/18:1(11Z)); PA(15:1(9Z)/18:1(11Z)); PGP(15:1(9Z)/18:1(11Z)); PG(15:1(9Z)/18:1(11Z)); Glycerone phosphate

Reactions of these enzymes among the pathway's metabolites:
1. PA(15:1(9Z)/18:1(11Z)) + Hydrogen Ion + Cytidine triphosphate => Pyrophosphate + CDP-DG(15:1(9Z)/18:1(11Z)); enzyme: Phosphatidate cytidylyltransferase (CDS1), Phosphatidate cytidylyltransferase, mitochondrial (TAM41)
2. CDP-DG(15:1(9Z)/18:1(11Z)) + Glycerol 3-phosphate => PGP(15:1(9Z)/18:1(11Z)) + Hydrogen Ion + Cytidine monophosphate; enzyme: CDP-diacylglycerol--glycerol-3-phosphate 3-phosphatidyltransferase (PGS1)
3. PGP(15:1(9Z)/18:1(11Z)) + Water => Phosphate + PG(15:1(9Z)/18:1(11Z)); enzyme: Phosphatidylglycerophosphatase GEP4, mitochondrial (GEP4)
4. PG(15:1(9Z)/18:1(11Z)) + CDP-DG(15:1(11Z)/18:1(9Z)) => Cytidine monophosphate + Hydrogen Ion + CL(15:1(9Z)/18:1(11Z)/15:1(11Z)/18:1(9Z)); enzyme: Cardiolipin synthase (CRD1)
5. CL(15:1(9Z)/18:1(11Z)/15:1(11Z)/18:1(9Z)) => 1-MLCL(0:0/16:0/16:0/16:0); enzyme: Cld1p (N1P9W4)
6. 2-MLCL(16:0/16:0/16:0/0:0) => CL(15:1(9Z)/18:1(11Z)/15:1(11Z)/18:1(9Z)); enzyme: Taz1p (N1NWI7)